1795.26 (emmamglass/ProbioticsAndWomensHealth): genome-scale metabolic model of Mycolicibacterium neoaurum
File 1795.26.sbml in the GitHub repository emmamglass/ProbioticsAndWomensHealth.

The model has 1580 reactions, 1718 metabolites and 1961 genes. Metabolites by compartment: cytosol 1672, extracellular 46.
The model file names no subsystems; reactions are grouped by the subsystem or pathway that their identifiers have in BiGG, VMH, KEGG or MetaCyc, so a group may be only a fragment of its pathway.

Subsystems (reactions, genes):
- Reactions with no subsystem: 118, 252
- Purine metabolism: 89, 171
- Pyrimidine metabolism: 68, 64
- Porphyrin and chlorophyll metabolism: 47, 73
- Exchange and demand reactions: 47, 0
- Fatty acid biosynthesis: 43, 83
- Transport: 39, 0
- Arginine and proline metabolism: 37, 78
- Glycine, serine and threonine metabolism: 35, 60
- Glycolysis / Gluconeogenesis: 30, 86
- Metabolism of xenobiotics by cytochrome P450: 30, 18
- Phenylalanine metabolism: 29, 100
- Cysteine and methionine metabolism: 28, 33
- Nicotinate and nicotinamide metabolism: 26, 39
- Glycerophospholipid metabolism: 23, 29
- Alanine, aspartate and glutamate metabolism: 23, 53
- Ubiquinone and other terpenoid-quinone biosynthesis: 22, 52
- Benzoate degradation: 21, 58
- Fatty acid elongation: 19, 57
- Phenylalanine, tyrosine and tryptophan biosynthesis: 18, 30
- Pentose phosphate pathway: 18, 40
- Valine, leucine and isoleucine degradation: 17, 99
- Folate biosynthesis: 17, 22
- Tryptophan metabolism: 17, 37
- Valine, leucine and isoleucine biosynthesis: 17, 15
- Starch and sucrose metabolism: 17, 30
- Histidine metabolism: 16, 31
- Pantothenate and CoA biosynthesis: 15, 17
- Methane metabolism: 15, 37
- Tyrosine metabolism: 15, 29
- Fructose and mannose metabolism: 15, 23
- Steroid hormone biosynthesis: 15, 10
- Glyoxylate and dicarboxylate metabolism: 14, 38
- Carotenoid biosynthesis: 14, 9
- Amino sugar and nucleotide sugar metabolism: 14, 21
- Pyruvate metabolism: 14, 45
- One carbon pool by folate: 14, 15
- Terpenoid backbone biosynthesis: 13, 14
- Aminobenzoate degradation: 13, 24
- Pentose and glucuronate interconversions: 13, 36
- Xylene degradation: 13, 9
- Citrate cycle (TCA cycle): 13, 25
- Chlorocyclohexane and chlorobenzene degradation: 13, 16
- Sulfur metabolism: 12, 32
- Lysine biosynthesis: 12, 32
- Vitamin B6 metabolism: 12, 9
- Drug metabolism - other enzymes: 12, 14
- Limonene and pinene degradation: 11, 59
- Chloroalkane and chloroalkene degradation: 11, 40
- Steroid biosynthesis: 11, 3
- Galactose metabolism: 10, 22
- Fatty Acid Degradation: 10, 117
- Glycerolipid metabolism: 10, 49
- Thiamine metabolism: 10, 15
- Riboflavin metabolism: 10, 16
- beta-Alanine metabolism: 9, 77
- Toluene degradation: 9, 13
- Butanoate metabolism: 9, 20
- Glutathione metabolism: 9, 15
- Selenocompound metabolism: 9, 30
- Streptomycin biosynthesis: 9, 21
- Primary bile acid biosynthesis: 9, 7
- Propanoate metabolism: 8, 22
- Biosynthesis of 12-, 14- and 16-membered macrolides: 8, 5
- Drug metabolism - cytochrome P450: 8, 18
- Inositol phosphate metabolism: 7, 9
- Arachidonic acid metabolism: 7, 4
- Steroid degradation: 7, 22
- Fluorobenzoate degradation: 7, 7
- Monoterpenoid biosynthesis: 7, 8
- Penicillin and cephalosporin biosynthesis: 6, 7
- Geraniol degradation: 6, 34
- Peptidoglycan biosynthesis: 6, 10
- Caprolactam degradation: 6, 27
- Ascorbate and aldarate metabolism: 6, 16
- Biotin metabolism: 6, 10
- Lysine degradation: 6, 16
- Nitrogen metabolism: 6, 21
- alpha-Linolenic acid metabolism: 6, 9
- Taurine and hypotaurine metabolism: 6, 8
- Glucosinolate biosynthesis: 6, 1
- Biosynthesis of unsaturated fatty acids: 5, 41
- Styrene degradation: 5, 15
- Naphthalene degradation: 5, 19
- Cyanoamino acid metabolism: 5, 8
- Sesquiterpenoid and triterpenoid biosynthesis: 5, 1
- C5-Branched dibasic acid metabolism: 4, 6
- Sphingolipid metabolism: 4, 10
- Synthesis and degradation of ketone bodies: 4, 7
- Nitrotoluene degradation: 4, 4
- Biosynthesis of ansamycins: 3, 7
- Carbon fixation in photosynthetic organisms: 3, 7
- fatty acid beta-oxidation II (peroxisome): 3, 39
- D-Glutamine and D-glutamate metabolism: 3, 5
- Retinol metabolism: 3, 16
- Carbon fixation pathways in prokaryotes: 3, 7
- Lipopolysaccharide biosynthesis: 3, 3
- Polycyclic aromatic hydrocarbon degradation: 3, 5
- Tetracycline biosynthesis: 3, 3
- phytyl diphosphate biosynthesis: 3, 2
- Tropane, piperidine and pyridine alkaloid biosynthesis: 3, 2
- N-Glycan biosynthesis: 2, 6
- Phosphonate and phosphinate metabolism: 2, 3
- molybdenum cofactor biosynthesis: 2, 8
- D-Arginine and D-ornithine metabolism: 2, 9
- Aminoacyl-tRNA biosynthesis: 2, 3
- Puromycin biosynthesis: 2, 2
- Phenylpropanoid biosynthesis: 2, 8
- D-Alanine metabolism: 2, 5
- Biosynthesis of type II polyketide products: 2, 2
- capsaicin biosynthesis: 2, 0
- unsaturated, even numbered fatty acid beta-oxidation: 1, 24
- patulin biosynthesis: 1, 2
- beta-alanine biosynthesis II: 1, 9
- base-degraded thiamine salvage: 1, 2
- citrate lyase activation: 1, 1
- Ether lipid metabolism: 1, 5
- Ethylbenzene degradation: 1, 7
- gallate degradation II: 1, 2
- pyruvate fermentation to acetate and lactate I: 1, 13
- superpathway of cytosolic glycolysis (plants), pyruvate dehydrogenase and TCA cycle: 1, 8
- methanol oxidation to carbon dioxide: 1, 3
- glycerol degradation V: 1, 3
- Clavulanic acid biosynthesis: 1, 2
- superpathway of seleno-compound metabolism: 1, 3
- lactose degradation II: 1, 3
- Glycosphingolipid biosynthesis - ganglio series: 1, 1
- Bisphenol degradation: 1, 3
- L-lysine degradation VI: 1, 1
- Lipoic acid metabolism: 1, 1
- cyanate degradation: 1, 4
- phenazine-1-carboxylate biosynthesis: 1, 1
- acetyl-CoA fermentation to butanoate II: 1, 1
- Dioxin degradation: 1, 3
- Biosynthesis of vancomycin group antibiotics: 1, 1
- rebeccamycin biosynthesis: 1, 1
- bile acid 7alpha-dehydroxylation: 1, 1
- Butirosin and neomycin biosynthesis: 1, 1
- enterobacterial common antigen biosynthesis: 1, 1
- iron reduction and absorption: 1, 0
- L-lysine biosynthesis I: 1, 0
- L-methionine biosynthesis IV (archaea): 1, 0
- superpathway of phospholipid biosynthesis I (bacteria): 1, 0
- nitrogen fixation I (ferredoxin): 1, 0

Biomass reaction Biomass Reaction: 0.4 Protein biosynthesis + 0.15 RNA transcription + 0.05 DNA replication + 0.05 Lipid + 0.2 Cofactor Pool + 20 H2O + 20 ATP => Biomass + 20 ADP + 20 Phosphate